Cardiolipin Biosynthesis CL(a-13:0/i-16:0/a-21:0/i-13:0)[rac] (SMP0439805)

Organism: Homo sapiens
Category: Metabolite Pathway / Metabolic

Description
Cardiolipin (CL) is an important component of the inner mitochondrial membrane where it constitutes about 20% of the total lipid composition. It is essential for the optimal function of numerous enzymes that are involved in mitochondrial energy metabolism (Wikipedia). Cardiolipin biosynthesis occurs mainly in the mitochondria, but there also exists an alternative synthesis route for CDP-diacylglycerol that takes place in the endoplasmic reticulum. This second route may supplement this pathway. All membrane-localized enzymes are coloured dark green in the image. First, dihydroxyacetone phosphate (or glycerone phosphate) from glycolysis is used by the cytosolic enzyme glycerol-3-phosphate dehydrogenase [NAD(+)] to synthesize sn-glycerol 3-phosphate. Second, the mitochondrial outer membrane enzyme glycerol-3-phosphate acyltransferase esterifies an acyl-group to the sn-1 position of sn-glycerol 3-phosphate to form 1-acyl-sn-glycerol 3-phosphate (lysophosphatidic acid or LPA). Third, the enzyme 1-acyl-sn-glycerol-3-phosphate acyltransferase converts LPA into phosphatidic acid (PA or 1,2-diacyl-sn-glycerol 3-phosphate) by esterifying an acyl-group to the sn-2 position of the glycerol backbone. PA is then transferred to the inner mitochondrial membrane to continue cardiolipin synthesis. Fourth, magnesium-dependent phosphatidate cytidylyltransferase catalyzes the conversion of PA into CDP-diacylglycerol. Fifth, CDP-diacylglycerol--glycerol-3-phosphate 3-phosphatidyltransferase synthesizes phosphatidylglycerophosphate (PGP). Sixth, phosphatidylglycerophosphatase and protein-tyrosine phosphatase dephosphorylates PGP to form phosphatidylglycerol (PG). Last, cardiolipin synthase catalyzes the synthesis of cardiolipin by transferring a phosphatidyl group from a second CDP-diacylglycerol to PG. It requires a divalent metal cation cofactor.

References
PMID 16678169, PMID 21173190, PMID 22409430, PMID 18238778, PMID 24549054, PMID 7772607, PMID 14702039, PMID 17974005